# Cardiolipin Biosynthesis CL(16:0/16:0/i-19:0/20:0) (SMP0223568)

Organism: Homo sapiens
Category: Metabolic

## Summary
Cardiolipin (CL) is an important component of the inner mitochondrial membrane where it constitutes about 20% of the total lipid composition. It is essential for the optimal function of numerous enzymes that are involved in mitochondrial energy metabolism (Wikipedia). Cardiolipin biosynthesis occurs mainly in the mitochondria, but there also exists an alternative synthesis route for CDP-diacylglycerol that takes place in the endoplasmic reticulum. This second route may supplement this pathway. All membrane-localized enzymes are coloured dark green in the image. First, dihydroxyacetone phosphate (or glycerone phosphate) from glycolysis is used by the cytosolic enzyme glycerol-3-phosphate dehydrogenase [NAD(+)] to synthesize sn-glycerol 3-phosphate. Second, the mitochondrial outer membrane enzyme glycerol-3-phosphate acyltransferase esterifies an acyl-group to the sn-1 position of sn-glycerol 3-phosphate to form 1-acyl-sn-glycerol 3-phosphate (lysophosphatidic acid or LPA). Third, the enzyme 1-acyl-sn-glycerol-3-phosphate acyltransferase converts LPA into phosphatidic acid (PA or 1,2-diacyl-sn-glycerol 3-phosphate) by esterifying an acyl-group to the sn-2 position of the glycerol backbone. PA is then transferred to the inner mitochondrial membrane to continue cardiolipin synthesis. Fourth, magnesium-dependent phosphatidate cytidylyltransferase catalyzes the conversion of PA into CDP-diacylglycerol. Fifth, CDP-diacylglycerol--glycerol-3-phosphate 3-phosphatidyltransferase synthesizes phosphatidylglycerophosphate (PGP). Sixth, phosphatidylglycerophosphatase and protein-tyrosine phosphatase dephosphorylates PGP to form phosphatidylglycerol (PG). Last, cardiolipin synthase catalyzes the synthesis of cardiolipin by transferring a phosphatidyl group from a second CDP-diacylglycerol to PG. It requires a divalent metal cation cofactor.

## Reactions among these elements
1. Dihydroxyacetone phosphate + NADH => Glycerol 3-phosphate + NAD; enzyme: Glycerol-3-phosphate dehydrogenase [NAD(+)], cytoplasmic (GPD1)

## Proteins
Glycerol-3-phosphate dehydrogenase [NAD(+)], cytoplasmic (GPD1, P21695); 1-Acyl-sn-glycerol-3-phosphate acyltransferase epsilon (AGPAT5, Q9NUQ2); Phosphatidate cytidylyltransferase 2 (CDS2, O95674); CDP-diacylglycerol--glycerol-3-phosphate 3-phosphatidyltransferase, mitochondrial (PGS1, Q32NB8); Phosphatidylglycerophosphatase and protein-tyrosine phosphatase 1 (PTPMT1, Q8WUK0); Cardiolipin synthase (CRLS1, Q9UJA2); Glycerol-3-phosphate acyltransferase

## Genes in the diagram
GPAM

## Metabolites
CDP-DG(14:0/14:0); CDP-DG(16:0/14:0); Coenzyme A; Cytidine monophosphate; Cytidine triphosphate; Dihydroxyacetone phosphate; Glycerol 3-phosphate; Hydrogen Ion; LysoPA(16:0/0:0); NAD; NADH; Oleoyl-CoA; PA(16:0/14:0); PG(16:0/16:0); PGP(16:0/14:0); Phosphate; Pyrophosphate; Tetradecanoyl-CoA ; Water

## References
PMID 16678169, PMID 21173190, PMID 22409430, PMID 18238778, PMID 16460752, PMID 24549054, PMID 7772607, PMID 14702039, PMID 17974005